Methylobacterium_SEED_model (roschlec/phdproject): Glutathione metabolism
Organism: Methylobacterium radiotolerans
8 reactions and 18 genes.
The model file names no subsystems; reactions are grouped by the subsystem or pathway that their identifiers have in BiGG, VMH, KEGG or MetaCyc, so a group may be only a fragment of its pathway.

1. trypanothione:hydroperoxide oxidoreductase, EC 1.11.1.15
   TSH + ROOH ⇌ H2O + TSST + ROH  (cytosol_0)
   Genes: fig|6666666.295457.peg.3854

2. gamma-L-Glutamyl-L-cysteine:glycine ligase (ADP-forming), EC 6.3.2.3
   ATP + Glycine + gamma-Glutamylcysteine → ADP + Phosphate + GSH + H+  (cytosol_0)
   Genes: fig|6666666.295457.peg.863

3. Glutathione:hydrogen-peroxide oxidoreductase, EC 1.11.1.9
   H2O2 + 2 GSH → 2 H2O + Oxidized glutathione  (cytosol_0)
   Genes: (fig|6666666.295457.peg.3868 or fig|6666666.295457.peg.842) or (fig|6666666.295457.peg.3868 or fig|6666666.295457.peg.842)

4. glutathione:NADP+ oxidoreductase, EC 1.6.4.2, 1.8.1.7
   NADP + 2 GSH ⇌ NADPH + H+ + Oxidized glutathione  (cytosol_0)
   Genes: fig|6666666.295457.peg.2644

5. Thiosulfate:thiol sulfurtransferase, EC 2.8.1.3
   2 GSH + H2S2O3 ⇌ H+ + Sulfite + Oxidized glutathione + H2S  (cytosol_0)
   Genes: fig|6666666.295457.peg.684 or fig|6666666.295457.peg.5233 or fig|6666666.295457.peg.1393

6. glutathione gamma glutamylaminopeptidase, EC 2.3.2.2, 3.4.19.13
   H2O + GSH ⇌ L-Glutamate + Cys-Gly  (cytosol_0)
   Genes: fig|6666666.295457.peg.860 or fig|6666666.295457.peg.4973 or fig|6666666.295457.peg.119

7. L-Glutamate:L-cysteine gamma-ligase (ADP-forming), EC 6.3.2.2
   ATP + L-Glutamate + L-Cysteine → ADP + Phosphate + H+ + gamma-Glutamylcysteine  (cytosol_0)
   Genes: fig|6666666.295457.peg.5265

8. L cysteinylglycine dipeptidase, EC 3.4.11.1, 3.4.11.2, 3.4.11.23
   H2O + Cys-Gly ⇌ Glycine + L-Cysteine  (cytosol_0)
   Genes: (fig|6666666.295457.peg.3133 or fig|6666666.295457.peg.578) or fig|6666666.295457.peg.549 or fig|6666666.295457.peg.2329 or fig|6666666.295457.peg.3181 or fig|6666666.295457.peg.3519 or fig|6666666.295457.peg.3181

Genes: fig|6666666.295457.peg.863, fig|6666666.295457.peg.5265, fig|6666666.295457.peg.3133, fig|6666666.295457.peg.578, fig|6666666.295457.peg.549, fig|6666666.295457.peg.2329, fig|6666666.295457.peg.3181, fig|6666666.295457.peg.3519, fig|6666666.295457.peg.3868, fig|6666666.295457.peg.842, fig|6666666.295457.peg.3854, fig|6666666.295457.peg.860, fig|6666666.295457.peg.4973, fig|6666666.295457.peg.119, fig|6666666.295457.peg.2644, fig|6666666.295457.peg.684, fig|6666666.295457.peg.5233, fig|6666666.295457.peg.1393